Glycolysis / Gluconeogenesis in an organism or community that the file does not name
Subsystem of Heriocheircanceri (maureencarey/paradigm), a genome-scale metabolic model of an organism or community that the file does not name. It holds 5 reactions and 3 genes.
The model file names no subsystems; reactions are grouped by the subsystem or pathway that their identifiers have in BiGG, VMH, KEGG or MetaCyc, so a group may be only a fragment of its pathway.

reaction | equation | compartment | EC | gene rule | PMID
Glucose 6 phosphate isomerase | Beta D glucose 6 phosphate → D-Fructose 6-phosphate | cytosol | 5.3.1.9 | A0H76_1402-t39_1-p1 | -
Phosphoglycerate mutase | D-Glycerate 2-phosphate → 3-Phospho-D-glycerate | cytosol | 5.4.2.11, 5.4.2.12, 5.4.2.1 | A0H76_1326-t39_1-p1 | -
Diphosphoglyceromutase | 3-Phospho-D-glyceroyl phosphate → 2 3 Disphospho D glycerate + H+ | cytosol | 5.4.2.4 | A0H76_1326-t39_1-p1 | -
Glucose-6-phosphate isomerase | D-Glucose 6-phosphate → D-Fructose 6-phosphate | cytosol | 5.3.1.9 | A0H76_1402-t39_1-p1 or A0H76_777-t39_1-p1 | -
Glucose-6-phosphate isomerase (g6p-B) | Beta D glucose 6 phosphate → Beta-D-Fructose 6-phosphate | cytosol | 5.3.1.9 | A0H76_777-t39_1-p1 | -

Genes: A0H76_1402-t39_1-p1, A0H76_1326-t39_1-p1, A0H76_777-t39_1-p1